Biosynthesis of unsaturated fatty acids in Gardnerella vaginalis
Subsystem of 2702.327 (emmamglass/bacterialvaginosis_interactions), a genome-scale metabolic model of Gardnerella vaginalis. It holds 11 reactions and 2 genes.
The model file names no subsystems; reactions are grouped by the subsystem or pathway that their identifiers have in BiGG, VMH, KEGG or MetaCyc, so a group may be only a fragment of its pathway.
The model names genes by KEGG entries, such as gvh:HMPREF9231_0565. These are probably homologs, not this organism's own genes.

1. rxn07573 (rxn07573_c), EC 1.1.1.-
   3-Oxostearoyl-CoA + NADPH + H+ ⇌ 3-Hydroxystearoyl-CoA + NADP  (cytosol)
   Genes: gvh:HMPREF9231_0565

2. rxn11714 (rxn11714_c), EC 3.1.2.2
   (5Z,8Z,11Z,14Z,17Z)-Icosapentaenoyl-CoA + H2O → Eicosapentaenoic acid + CoA + H+  (cytosol)
   Genes: sper:EW093_07135

3. rxn11717 (rxn11717_c), EC 3.1.2.2
   8,11,14-Icosatrienoyl-CoA + H2O → 8,11,14-Icosatrienoate + CoA + H+  (cytosol)
   Genes: sper:EW093_07135

4. Arachidoyl-Coa Hydrolase (rxn25713_c), EC 3.1.2.2
   Icosanoyl-CoA + H2O → Arachidic acid + CoA + H+  (cytosol)
   Genes: sper:EW093_07135

5. Oleoyl-CoA hydrolase (rxn33702_c), EC 3.1.2.-, 3.1.2.2
   Oleoyl-CoA + H2O → Oleate + CoA + H+  (cytosol)
   Genes: sper:EW093_07135

6. rxn11713 (rxn11713_c), EC 3.1.2.2
   alpha-Linolenoyl-CoA + H2O → Linolenate + CoA + H+  (cytosol)
   Genes: sper:EW093_07135

7. Stearoyl-CoA hydrolase (rxn25709_c), EC 3.1.2.2
   strcoa + H2O → ocdca + CoA + H+  (cytosol)
   Genes: sper:EW093_07135

8. rxn11715 (rxn11715_c), EC 3.1.2.2
   (4Z,7Z,10Z,13Z,16Z,19Z)-Docosahexaenoyl-CoA + H2O → Docosahexaenoic acid + CoA + H+  (cytosol)
   Genes: sper:EW093_07135

9. LINOLEOYL-RXN (rxn37686_c), EC 3.1.2.-, 3.1.2.2
   Linoleoyl-CoA + H2O → Linoleate + CoA + H+  (cytosol)
   Genes: sper:EW093_07135

10. rxn11716 (rxn11716_c), EC 3.1.2.2
   gamma-Linolenoyl-CoA + H2O → Gamolenic acid + CoA + H+  (cytosol)
   Genes: sper:EW093_07135

11. R08183 (rxn33728_c), EC 3.1.2.2
   Arachidonyl-CoA + H2O → Arachidonate + CoA + H+  (cytosol)
   Genes: sper:EW093_07135